D-Amino acid metabolism - Campylobacter jejuni subsp. jejuni 35925B2
KEGG pathway cjq00470
Organism: Campylobacter jejuni subsp. jejuni 35925B2 (Prokaryotes > Bacteria > Campylobacterota > Campylobacter)
Derived from the reference map by orthology, which does not show that the pathway is active here.
Class: Metabolism > Metabolism of other amino acids

[Reactions]
  L-Arginine <=> D-Arginine (R00567, EC 5.1.1.10). Catalysed by amino-acid racemase: UC78_0086.
  L-Alanine <=> D-Alanine (R00401, EC 5.1.1.1). Catalysed by alanine racemase: alr (UC78_0860).
  D-Alanine => D-Alanyl-D-alanine. ATP + 2 D-Alanine <=> ADP + Orthophosphate + D-Alanyl-D-alanine (R01150, EC 6.3.2.4). Catalysed by D-alanine-D-alanine ligase: ddl (UC78_0761).
  L-Aspartate <=> D-Aspartate (R00491, EC 5.1.1.13). Catalysed by aspartate racemase: UC78_0086.
  L-Glutamine <=> D-Glutamine (R00579, EC 5.1.1.10). Catalysed by amino-acid racemase: UC78_0086.
  D-Glutamine => D-Glutamate. D-Glutamine + H2O <=> D-Glutamate + Ammonia (R01579, EC 3.5.1.2). Catalysed by phosphoribosylformylglycinamidine synthase subunit PurQ / glutaminase: purQ (UC78_0501).
  D-Glutamate => UDP-N-acetylmuramoyl-L-alanyl-D-glutamate. ATP + UDP-N-acetylmuramoyl-L-alanine + D-Glutamate <=> ADP + Orthophosphate + UDP-N-acetylmuramoyl-L-alanyl-D-glutamate (R02783, EC 6.3.2.9). Catalysed by UDP-N-acetylmuramoylalanine--D-glutamate ligase: murD (UC78_0416).
  L-Glutamate <=> D-Glutamate (R00260, EC 5.1.1.3). Catalysed by glutamate racemase: murI (UC78_1586).
  L-Serine <=> D-Serine (R00589, EC 5.1.1.10). Catalysed by amino-acid racemase: UC78_0086.
  L-Ornithine <=> D-Ornithine (R00672, EC 5.1.1.10). Catalysed by amino-acid racemase: UC78_0086.
  L-Cysteine <=> D-Cysteine (R00903, EC 5.1.1.10). Catalysed by amino-acid racemase: UC78_0086.
  LL-2,6-Diaminoheptanedioate <=> meso-2,6-Diaminoheptanedioate (R02735, EC 5.1.1.7). Catalysed by diaminopimelate epimerase: dapF (UC78_1458).
  meso-2,6-Diaminoheptanedioate => L-Lysine. meso-2,6-Diaminoheptanedioate <=> L-Lysine + CO2 (R00451, EC 4.1.1.20). Catalysed by diaminopimelate decarboxylase: lysA (UC78_0303).
  L-Lysine <=> D-Lysine (R00460, EC 5.1.1.10). Catalysed by amino-acid racemase: UC78_0086.

[Compounds on the reference map, across all species]
Pyruvate; L-Glutamate; 2-Oxoglutarate; Oxaloacetate; Glycine; L-Alanine; L-Lysine; L-Aspartate; L-Arginine; L-Glutamine; L-Serine; L-Methionine; L-Ornithine; L-Phenylalanine; Acetaldehyde; L-Cysteine; D-Alanine; Putrescine; L-Histidine; L-Proline; Phenylpyruvate; L-Threonine; D-Glutamate; D-Aspartate; 5-Aminopentanoate; 2,5-Dioxopentanoate; D-Ornithine; N-Acetyl-L-glutamate; LL-2,6-Diaminoheptanedioate; meso-2,6-Diaminoheptanedioate; UDP-N-acetylmuramoyl-L-alanyl-D-glutamate; D-Lysine; D-Serine; D-Proline; D-Arginine; D-Cysteine; D-Glutamine; D-Threonine; D-Methionine; D-Alanyl-D-alanine; 5-Amino-2-oxopentanoic acid; Hydroxyproline; 4-Methylthio-2-oxobutanoic acid; Bacitracin; Cadaverine; D-Lombricine; 5-Oxo-D-proline; D-Phenylalanine; N-Phospho-D-lombricine; 6-Amino-2-oxohexanoate; 2-Amino-4-oxopentanoic acid; cis-4-Hydroxy-D-proline; 1-Pyrroline-2-carboxylate; 5-Guanidino-2-oxopentanoate; 5-D-Glutamyl-D-glutamyl-peptide; (2R,4S)-2,4-Diaminopentanoate; O-D-Alanyl-poly(ribitol phosphate); 1-Pyrroline-4-hydroxy-2-carboxylate; D-Alanyl-alanyl-poly(glycerolphosphate); (2R,5S)-2,5-Diaminohexanoate; N-Acetyl-D-phenylalanine; 2-Amino-5-oxohexanoate; Linatine; 2-Oxo-4-hydroxy-5-aminovalerate; Pyrrole-2-carboxylate; D-Histidine; Staphylopine; (2S)-2-Amino-4-{[(1R)-1-carboxy-2-(1H-imidazol-4-yl)ethyl]amino}butanoate; N-Acetyl-D-glutamate

[Related pathways]
  Glycolysis / Gluconeogenesis; Citrate cycle (TCA cycle); Alanine, aspartate and glutamate metabolism; Glycine, serine and threonine metabolism; Cysteine and methionine metabolism; Lysine biosynthesis; Arginine and proline metabolism; Histidine metabolism; Phenylalanine metabolism; Peptidoglycan biosynthesis; Pyruvate metabolism
